NAD salvage pathway II (PNC IV cycle) in an organism or community that the file does not name
Subsystem of bin_143 (David-Lee86/min-com-choc), a genome-scale metabolic model of an organism or community that the file does not name. It holds 5 reactions and 1 gene.

- NAD+ + H2O => AMP + β-nicotinamide D-ribonucleotide + 2 H+ in the cytosol. NAD+ phosphohydrolase, no gene assigned.
- β-nicotinamide D-ribonucleotide + H2O => ammonium + β-nicotinate D-ribonucleotide in the cytosol. Nicotinamide-D-ribonucleotide amidohydrolase, encoded by bin_143_contig2_38462_38977_-.
- β-nicotinate D-ribonucleotide + ATP + H+ => nicotinate adenine dinucleotide + diphosphate in the cytosol. ATP:nicotinamide-nucleotide adenylyltransferase, no gene assigned.
- ATP + nicotinate adenine dinucleotide + L-glutamine + H2O => H+ + L-glutamate + AMP + diphosphate + NAD+ in the cytosol. Deamido-NAD+:L-glutamine amido-ligase (AMP-forming), no gene assigned.
- ammonium + ATP + nicotinate adenine dinucleotide => H+ + AMP + diphosphate + NAD+ in the cytosol. Deamino-NAD+:ammonia ligase (AMP-forming), no gene assigned.